One subsystem of EcuniculiEC2 (maureencarey/paradigm), a genome-scale metabolic model of an organism or community that the file does not name: 3 reactions and 2 genes.
The model file names no subsystems; reactions are grouped by the subsystem or pathway that their identifiers have in BiGG, VMH, KEGG or MetaCyc, so a group may be only a fragment of its pathway.

reaction | equation | compartment | EC | gene rule | PMID
Mannose 1 phosphate guanylyltransferase | GTP + H+ + D-Mannose 1-phosphate => GDP-D-mannose + Diphosphate | cytosol | 2.7.7.13 | AEWQ_110680-t26_1-p1 | -
D sorbitol reductase | D-Glucose + H+ + NADPH => NADP+ + D-Sorbitol | cytosol | 1.1.1.21 | AEWQ_010780-t26_1-p1 | -
D Fructose 1 phosphate D glyceraldehyde 3 phosphate lyase | D-Fructose 1-phosphate => Dihydroxyacetone phosphate + D-Glyceraldehyde | cytosol | 4.1.2.13 | - | -

Genes: AEWQ_110680-t26_1-p1, AEWQ_010780-t26_1-p1

Subsystem: Fructose and mannose metabolism